Glycerophospholipid metabolism in Actinomyces naeslundii
Subsystem of 1655.52 (emmamglass/PATHGENN), a genome-scale metabolic model of Actinomyces naeslundii. It holds 13 reactions and 23 genes.
The model file names no subsystems; reactions are grouped by the subsystem or pathway that their identifiers have in BiGG, VMH, KEGG or MetaCyc, so a group may be only a fragment of its pathway.
Identifiers like lbl:LBL_1850 are KEGG genes, often of other species, which seem to stand in for this genome's matching genes.

1. Phsophatidyl-L-serine carboxy-lyase (rxn06090_c), EC 4.1.1.65
   ps_BS + H+ <=> CO2 + Phosphatidylethanolamine  (cytosol)
   Genes: lbl:LBL_1850 or lst:LSS_02669 or lmay:DPV73_12325 or lbj:LBJ_1632

2. Phosphatidylethanolamine phosphatidohydrolase (rxn06086_c), EC 3.1.4.4
   H2O + Phosphatidylethanolamine <=> H+ + Aminoethanol + 1,2-diacyl-sn-glycerol 3-phosphate  (cytosol)
   Genes: fsi:Flexsi_0525

3. CTP:phosphatidate cytidyltransferase (rxn06043_c), EC 2.7.7.41
   CTP + 1,2-diacyl-sn-glycerol 3-phosphate <=> CDP-diacylglycerol + PPi  (cytosol)
   Genes: aos:AXE84_09335 or aos:AXE84_09790 or ane:AN27039_2205

4. CDP-diacylglycerol:choline O-phosphatidyltransferase (rxn06971_c), EC 2.7.8.24
   Choline + CDP-diacylglycerol <=> CMP + Lecithin + H+  (cytosol)
   Genes: aos:AXE84_03120

5. Phosphatidylcholine phosphatidohydrolase (rxn05963_c), EC 3.1.4.4
   H2O + Lecithin <=> H+ + Choline + 1,2-diacyl-sn-glycerol 3-phosphate  (cytosol)
   Genes: fsi:Flexsi_0525

6. CDPdiacylglycerol:sn-glycerol-3-phosphate 3-phosphatidyltransferase (rxn06045_c), EC 2.7.8.5
   Glycerol-3-phosphate + CDP-diacylglycerol <=> Phosphatidylglycerophosphate + CMP + H+  (cytosol)
   Genes: ane:AN27039_2533 or ane:AN27039_2340 or ane:AN27039_3109

7. Glycerophosphodiester phosphodiesterase (Glycerophosphoethanolamine) (rxn29959_c), EC 3.1.4.2, 3.1.4.46
   Glycerophosphoethanolamine + H2O => Glycerol-3-phosphate + Aminoethanol + H+  (cytosol)
   Genes: aos:AXE84_08315 or ane:AN27039_1938 or ane:AN27039_2589

8. CTP:sn-glycerol-3-phosphate cytidylyltransferase (rxn00621_c), EC 2.7.7.39
   CTP + Glycerol-3-phosphate <=> CDPglycerol + PPi  (cytosol)
   Genes: aos:AXE84_06385 or ane:AN27039_3197 or ane:AN27039_3216

9. RXN-6841 (rxn28327_c), EC 1.1.5.3, 1.1.99.5
   FAD + Glycerol-3-phosphate <=> FADH2 + Glycerone-phosphate  (cytosol)
   Genes: ane:AN27039_0386

10. 1.1.1.8-RXN (rxn37873_c), EC 1.1.1.94
   NAD + Glycerol-3-phosphate <=> NADH + H+ + Glycerone-phosphate  (cytosol)
   Genes: ane:AN27039_3062

11. Glycerol-3-Phosphate Dehydrogenase (Nad(P)+)-(Nadp) (rxn31786_c), EC 1.1.1.94
   NADP + Glycerol-3-phosphate <=> NADPH + H+ + Glycerone-phosphate  (cytosol)
   Genes: ane:AN27039_3062

12. Sn-Glycero-3-Phosphocholine Glycerophosphohydrolase (rxn33398_c), EC 3.1.4.2, 3.1.4.46
   Glycerophosphocholine + H2O => Choline + H+ + Glycerol-3-phosphate  (cytosol)
   Genes: aos:AXE84_08315 or ane:AN27039_1938 or ane:AN27039_2589

13. cardiolipin synthase (rxn07267_c), EC 2.7.8.-
   2 Phosphatidylglycerol <=> Cardiolipin + Glycerol  (cytosol)
   Genes: ane:AN27039_0649 or xph:XppCFBP6546_13635 or aos:AXE84_03480